Tyrosine, Tryptophan, and Phenylalanine Metabolism in an organism or community that the file does not name
Subsystem of Mergem of iABA974 (mergem v1.1.0) (AzizBenA/iABA974_SoF1_GEM), a genome-scale metabolic model of an organism or community that the file does not name. It holds 23 reactions and 28 genes.
The model file names no subsystems; reactions are grouped by the subsystem or pathway that their identifiers have in BiGG, VMH, KEGG or MetaCyc, so a group may be only a fragment of its pathway.

1. Amidase (AMID2), EC 3.5.1.11, 3.5.1.4
   H2O + 2 Phenylacetamide -> Ammonium + Phenylacetic acid  (cytosol)
   Genes: AAFOLC_08440 or AAFOLC_11030
   Rhea 64820, 64823; KEGG R02540; MetaNetX MNXR95813, MNXR152979

2. 3-deoxy-D-arabino-heptulosonate 7-phosphate synthetase (DDPA), EC 2.5.1.54
   D-Erythrose 4-phosphate + H2O + Phosphoenolpyruvate -> 2-Dehydro-3-deoxy-D-arabino-heptonate 7-phosphate + Phosphate  (cytosol)
   Genes: AAFOLC_09835
   Rhea 14717, 14718; KEGG R01826; MetaNetX MNXR97218

3. 3-dehydroquinate synthase (DHQS), EC 4.2.3.4
   2-Dehydro-3-deoxy-D-arabino-heptonate 7-phosphate -> 3-Dehydroquinate + Phosphate  (cytosol)
   Genes: AAFOLC_06065
   Rhea 21968, 21969; KEGG R03083; MetaNetX MNXR97447, MNXR153354

4. 3-dehydroquinate dehydratase, irreversible (DHQTi), EC 4.2.1.10
   3-Dehydroquinate -> 3-Dehydroshikimate + H2O  (cytosol)
   Genes: AAFOLC_03500 or AAFOLC_08435
   Rhea 21096, 21097; KEGG R03084; MetaNetX MNXR97449, MNXR153359

5. Shikimate dehydrogenase (SHK3Dr), EC 1.1.1.25, 1.1.1.282
   3-Dehydroshikimate + H+ + NADPH <-> NADP+ + Shikimate  (cytosol)
   Genes: AAFOLC_03300
   Rhea 17737, 17738; KEGG R02413; MetaNetX MNXR104378

6. Shikimate kinase (SHKK), EC 2.7.1.71
   ATP + Shikimate -> ADP + H+ + Shikimate 5-phosphate  (cytosol)
   Genes: AAFOLC_06060
   Rhea 13121, 13122; KEGG R02412; MetaNetX MNXR104379

7. 3-phosphoshikimate 1-carboxyvinyltransferase (PSCVT), EC 2.5.1.19
   Phosphoenolpyruvate + Shikimate 5-phosphate <-> 5-O-(1-Carboxyvinyl)-3-phosphoshikimate + Phosphate  (cytosol)
   Genes: AAFOLC_19250
   Rhea 21256, 21257; KEGG R03460; MetaNetX MNXR103226

8. Chorismate synthase (CHORS), EC 4.2.3.5
   5-O-(1-Carboxyvinyl)-3-phosphoshikimate -> Chorismate + Phosphate  (cytosol)
   Genes: AAFOLC_17240
   Rhea 21020, 21021; KEGG R01714; MetaNetX MNXR96709

9. Anthranilate synthase (ANS), EC 4.1.3.27
   Chorismate + L-Glutamine -> Anthranilate + L-Glutamate + H+ + Pyruvate  (cytosol)
   Genes: AAFOLC_14980 or (AAFOLC_14975 and AAFOLC_14980)
   Rhea 21732, 21733; KEGG R00986; MetaNetX MNXR95843

10. Anthranilate phosphoribosyltransferase (ANPRT), EC 2.4.2.18
   Anthranilate + 5-Phospho-alpha-D-ribose 1-diphosphate -> Diphosphate + N-(5-Phospho-D-ribosyl)anthranilate  (cytosol)
   Genes: AAFOLC_14985
   Rhea 11768, 11769; KEGG R01073; MetaNetX MNXR95842, MNXR190678

11. Phosphoribosylanthranilate isomerase (irreversible) (PRAIi), EC 5.3.1.24
   N-(5-Phospho-D-ribosyl)anthranilate -> 1-(2-Carboxyphenylamino)-1-deoxy-D-ribulose 5-phosphate  (cytosol)
   Genes: AAFOLC_22500
   Rhea 21540, 21541; KEGG R03509; MetaNetX MNXR103156

12. Indole-3-glycerol-phosphate synthase (IGPS), EC 4.1.1.48
   1-(2-Carboxyphenylamino)-1-deoxy-D-ribulose 5-phosphate + H+ -> C'-(3-Indolyl)-glycerol 3-phosphate + CO2 + H2O  (cytosol)
   Genes: AAFOLC_14990
   Rhea 23476, 23477; KEGG R03508; MetaNetX MNXR100814, MNXR145290

13. Tryptophan synthase (indoleglycerol phosphate) (TRPS1), EC 4.2.1.20
   C'-(3-Indolyl)-glycerol 3-phosphate + L-Serine -> Glyceraldehyde 3-phosphate + H2O + L-Tryptophan  (cytosol)
   Genes: AAFOLC_22495
   Rhea 10532, 10533; KEGG R02722; MetaNetX MNXR104343, MNXR146413

14. Tryptophan synthase (indoleglycerol phosphate) (TRPS3), EC 4.1.2.8, 4.2.1.20
   C'-(3-Indolyl)-glycerol 3-phosphate -> Glyceraldehyde 3-phosphate + Indole  (cytosol)
   Genes: AAFOLC_22485 and AAFOLC_22495
   Rhea 14081, 14082; KEGG R02340; MetaNetX MNXR99889, MNXR151536

15. Tryptophan synthase (indole) (TRPS2), EC 4.2.1.122, 4.2.1.20
   Indole + L-Serine -> H2O + L-Tryptophan  (cytosol)
   Genes: AAFOLC_22495 or (AAFOLC_22485 and AAFOLC_22495)
   Rhea 26434, 26435; KEGG R00674; MetaNetX MNXR104946, MNXR146597

16. Phenylalanine transaminase (PHETA1), EC 2.6.1.1, 2.6.1.5, 2.6.1.57, 2.6.1.9
   2-Oxoglutarate + L-Phenylalanine <-> L-Glutamate + Phenylpyruvate  (cytosol)
   Genes: AAFOLC_03665 or AAFOLC_04000 or AAFOLC_05145 or AAFOLC_05700 or AAFOLC_09940 or AAFOLC_10975
   Rhea 25152, 25153; KEGG R00694; MetaNetX MNXR126234, MNXR96100

17. Tyrosine transaminase (TYRTA), EC 2.6.1.1, 2.6.1.5, 2.6.1.57, 2.6.1.9
   2-Oxoglutarate + L-Tyrosine <-> 3-(4-Hydroxyphenyl)pyruvate + L-Glutamate  (cytosol)
   Genes: AAFOLC_03665 or AAFOLC_04000 or AAFOLC_05145 or AAFOLC_05700 or AAFOLC_09940 or AAFOLC_10975
   Rhea 15093, 15094; KEGG R00734; MetaNetX MNXR105000

18. Tyrosine transaminase  irreversible (TYRTAi), EC 2.6.1.1, 2.6.1.5, 2.6.1.57, 2.6.1.9
   3-(4-Hydroxyphenyl)pyruvate + L-Glutamate -> 2-Oxoglutarate + L-Tyrosine  (cytosol)
   Genes: AAFOLC_09940
   Rhea 15093, 15094; KEGG R00734; MetaNetX MNXR105000

19. Chorismate mutase (CHORM), EC 5.4.99.5
   Chorismate -> Prephenate  (cytosol)
   Genes: AAFOLC_03595
   Rhea 13897, 13898; KEGG R01715; MetaNetX MNXR96708, MNXR153200

20. Prephenate dehydrogenase (PPND), EC 1.3.1.12
   NAD+ + Prephenate -> 3-(4-Hydroxyphenyl)pyruvate + CO2 + NADH  (cytosol)
   Genes: AAFOLC_05150 or AAFOLC_19250
   Rhea 13869, 13870; KEGG R01728; MetaNetX MNXR103121, MNXR146103

21. Prephenate dehydratase (PPNDH), EC 4.2.1.51, 4.2.1.91
   H+ + Prephenate -> CO2 + H2O + Phenylpyruvate  (cytosol)
   Genes: AAFOLC_03595
   Rhea 21648, 21649; KEGG R01373; MetaNetX MNXR126086, MNXR151441

22. Indole 3 pyruvate decarboxylase (INDPYRD), EC 4.1.1.43, 4.1.1.74
   H+ + Indolepyruvate <-> CO2 + Indole 3 acetaldehyde  (cytosol)
   Rhea 18017, 18018; KEGG R01974; MetaNetX MNXR100837

23. Aldehyde dehydrogenase  indole 3 acetaldehyde  NADP (ALDD20y), EC 1.2.1.5
   H2O + Indole 3 acetaldehyde + NADP+ -> 2 H+ + Indole 3 acetate + NADPH  (cytosol)
   Genes: AAFOLC_02270 or AAFOLC_16815 or AAFOLC_20965
   MetaNetX MNXR95746